One subsystem of Gut microbiome atlas model msp_0884, a genome-scale metabolic model of Veillonella atypica (metagenomic species pangenome msp_0884): 4 reactions.
The model file names no subsystems; reactions are grouped by the subsystem or pathway that their identifiers have in BiGG, VMH, KEGG or MetaCyc, so a group may be only a fragment of its pathway.

1. Pyruvate:carbon-dioxide ligase (ADP-forming), EC 6.4.1.1
   ATP + Pyruvate + H2CO3 <=> ADP + Phosphate + Oxaloacetate + H+  (cytosol)

2. (S)-Malate hydro-lyase, EC 4.2.1.2
   L-Malate <=> H2O + Fumarate  (cytosol)

3. Succinate:ubiquinone oxidoreductase, EC 1.3.5.1
   Succinate + Q <=> Fumarate + QH2  (cytosol)

4. 2-oxoglutarate:ferredoxin oxidoreductase (decarboxylating), EC 1.2.7.3
   CoA + 2-Oxoglutarate + 2 Oxidizedferredoxin => CO2 + 2 H+ + Succinyl-CoA + 2 Reducedferredoxin  (cytosol)

Subsystem: Citrate cycle (TCA cycle)